BiGGr 562_58213: Nitrogen metabolism
Organism: Escherichia coli (genome 562.58213)
14 reactions and 10 genes.
The model file names no subsystems; reactions are grouped by the subsystem or pathway that their identifiers have in BiGG, VMH, KEGG or MetaCyc, so a group may be only a fragment of its pathway.

- CO2 + H2O <=> hydron + hydrogencarbonate in the cytosol. HCO3 equilibration reaction, encoded by KAMOBLFA_03562.
- cyanate + 3 hydron + hydrogencarbonate => 2 CO2 + ammonium in the cytosol. Cyanate aminohydrolase (EC 4.2.1.104), encoded by GAP.
- H2O + 2 hydron + (-)-ureidoglycolate => CO2 + glyoxylate + 2 ammonium in the cytosol. Ureidoglycolate hydrolase (EC 3.5.1.116, 3.5.3.19), encoded by KAMOBLFA_03205.
- ATP(4-) + CO2 + ammonium <=> ADP(3-) + carbamoyl phosphate(2-) + 2 hydron in the cytosol. Carbamate kinase (EC 2.7.2.2), encoded by KAMOBLFA_03190.
- hydron + NADH(2-) + 2 nitric oxide => H2O + dinitrogen oxide + NAD(1-) in the cytosol. NADH:flavorubredoxin oxidoreductase (EC 1.7.1.14), encoded by KAMOBLFA_01064 and KAMOBLFA_01065.
- allantoate + H2O + 2 hydron => CO2 + ammonium + (S)-2-ureidoglycine zwitterion in the cytosol. Allantoate amidinohydrolase, encoded by KAMOBLFA_03195.
- H2O + (S)-2-ureidoglycine zwitterion => ammonium + (-)-ureidoglycolate in the cytosol. ureidoglycine aminohydrolase, encoded by KAMOBLFA_03196.
- 1-(5-hydroxy-2-oxo-2,3-dihydroimidazol-4-yl)urea + H2O => allantoate + hydron in the cytosol. allantoinase (EC 3.5.2.5), encoded by KAMOBLFA_03199.
- NADPH(4-) + 2 nitric oxide + 2 dioxygen => hydron + NADP(3-) + 2 nitrate in the cytosol. nitric oxide dioxygenase (EC 1.14.12.17), encoded by KAMOBLFA_01212.
- NADH(2-) + 2 nitric oxide + 2 dioxygen => hydron + NAD(1-) + 2 nitrate in the cytosol. nitric oxide dioxygenase (EC 1.14.12.17), encoded by KAMOBLFA_01212.
- oxalurate + phosphate => carbamoyl phosphate(2-) + oxamate in the cytosol. oxamate transcarbamoylase (EC 2.1.3.5), no gene assigned.
- dopaminium(1+) + H2O + dioxygen => 3,4-dihydroxyphenylacetaldehyde + hydrogen peroxide + ammonium in the periplasm. 4-(2-Aminoethyl)-1,2-benzenediol:oxygen oxidoreductase(deaminating)(flavin-containing) (EC 1.4.3.21, 1.4.3.4, 1.4.9.2), encoded by GAP.
- H2O + dioxygen + tyraminium => (4-hydroxyphenyl)acetaldehyde + hydrogen peroxide + ammonium in the periplasm. Tyramine:oxygen oxidoreductase(deaminating)(flavin-containing) (periplasm) (EC 1.4.3.21, 1.4.3.22, 1.4.3.4), encoded by GAP.
- H2O + dioxygen + 2-phenylethanaminium => hydrogen peroxide + ammonium + phenylacetaldehyde in the periplasm. Phenethylamine oxidase (EC 1.4.3.21, 1.4.3.22, 1.4.3.4), encoded by GAP.